AGORA2 Staphylococcus saprophyticus subsp saprophyticus ATCC 15305: Valine, leucine, and isoleucine metabolism
Organism: Staphylococcus saprophyticus subsp saprophyticus ATCC 15305
35 reactions and 29 genes.

1. (S)-2-methylbutanoyl-CoA:enzyme N6-(dihydrolipoyl)lysine S-(2-methylbutanoyl)transferase, EC 2.3.1.168
   2-methylbutanoyl-CoA(4-) + dihydrolipoamide <=> S-(2-Methylbutanoyl)-dihydrolipoamide + Coenzyme A  (cytosol)
   Genes: g.966.peg.780

2. 3-methylbutanoyl-CoA:enzyme N6-(dihydrolipoyl)lysine, EC 2.3.1.168
   dihydrolipoamide + Isovaleryl-CoA <=> S-(2-Methylbutanoyl)-dihydrolipoamide + Coenzyme A  (cytosol)
   Genes: g.966.peg.780

3. LPAMMBT2, EC 1.2.4.4
   2-Methyl-1-hydroxybutyl-TPP + lipoamide <=> S-(2-Methylbutanoyl)-dihydrolipoamide + Thiamine diphosphate  (cytosol)
   Genes: g.966.peg.561 and g.966.peg.375

4. Branched-chain alpha-keto acid dehydrogenase, E1 component, beta subunit (EC 1.2.4.4)
   3-methyl-2-oxobutanoate + proton + Thiamine diphosphate => 2-Methyl-1-hydroxypropyl-TPP + Carbon dioxide  (cytosol)
   Genes: g.966.peg.561 and g.966.peg.375

5. LPAMMPT, EC 1.2.4.4
   2-Methyl-1-hydroxypropyl-TPP + lipoamide <=> S-(2-Methylpropanoyl)-dihydrolipoamide + Thiamine diphosphate  (cytosol)
   Genes: g.966.peg.561 and g.966.peg.375

6. 2-methylpropanoyl-coa[c]:enzyme N6-(dihydrolipoyl)lysine, EC 2.3.1.168
   dihydrolipoamide + isobutyryl-CoA(4-) <=> S-(2-Methylpropanoyl)-dihydrolipoamide + Coenzyme A  (cytosol)
   Genes: g.966.peg.780

7. 3 methyl 2 oxopentanoate decarboxylase, EC 1.2.4.4
   3-methyl-2-oxopentanoate + proton + Thiamine diphosphate => 2-Methyl-1-hydroxybutyl-TPP + Carbon dioxide  (cytosol)
   Genes: g.966.peg.375 and g.966.peg.561

8. 4-methyl-2-oxopentanoate decarboxylase, EC 1.2.4.4
   4-methyl-2-oxopentanoate + proton + Thiamine diphosphate => 3-Methyl-1-hydroxybutyl-TPP + Carbon dioxide  (cytosol)
   Genes: g.966.peg.375 and g.966.peg.561

9. LPAMMBT, EC 1.2.4.4
   3-Methyl-1-hydroxybutyl-TPP + lipoamide <=> S-(3-Methylbutanoyl)-dihydrolipoamide + Thiamine diphosphate  (cytosol)
   Genes: g.966.peg.375 and g.966.peg.561

10. (S)-2-Aceto-2-hydroxybutanoate pyruvate-lyase (carboxylating), EC 2.2.1.6
   2-Oxobutanoate + Hydroxy ethyl Thiamin diphosphate <=> (S)-2-Aceto-2-hydroxybutanoate + Thiamine diphosphate  (cytosol)
   Genes: 342451.11.825_7.peg or 342451.11.826_6.peg

11. (S)-2-Aceto-2-hydroxybutanoate isomerase, EC 1.1.1.86, 5.4.99.3
   (S)-2-Aceto-2-hydroxybutanoate <=> (R)-3-Hydroxy-3-methyl-2-oxopentanoate  (cytosol)
   Genes: g.966.peg.2189 or g.966.peg.2189

12. (R)-2,3-Dihydroxy-3-methylpentanoate:NADP+ oxidoreductase, EC 1.1.1.86
   (R)-2,3-Dihydroxy-3-methylpentanoate + Nicotinamide adenine dinucleotide phosphate <=> (R)-3-Hydroxy-3-methyl-2-oxopentanoate + proton + Nicotinamide adenine dinucleotide phosphate - reduced  (cytosol)
   Genes: g.966.peg.2189 or g.966.peg.2189

13. ketol-acid reductoisomerase (2-Acetolactate), EC 1.1.1.86
   (S)-2-Aceto-2-hydroxybutanoate + proton + Nicotinamide adenine dinucleotide phosphate - reduced <=> (R)-2,3-Dihydroxy-3-methylpentanoate + Nicotinamide adenine dinucleotide phosphate  (cytosol)
   Genes: 342451.11.824.peg

14. Dihydroxy-acid dehydratase (2,3-dihydroxy-3-methylpentanoate), EC 4.2.1.9
   (R)-2,3-Dihydroxy-3-methylpentanoate => 3-methyl-2-oxopentanoate + Water  (cytosol)
   Genes: 342451.11.827.peg

15. Isoleucine Transaminase, EC 2.6.1.42
   2-Oxoglutarate + L-isoleucine <=> 3-methyl-2-oxopentanoate + L-glutamate  (cytosol)
   Genes: 342451.11.2154_18.peg

16. Leucine Transaminase, EC 2.6.1.42, 2.6.1.6, 2.6.1.67
   2-Oxoglutarate + L-leucine <=> 4-methyl-2-oxopentanoate + L-glutamate  (cytosol)
   Genes: 342451.11.2154_18.peg

17. Valine Transaminase, EC 2.6.1.42, 2.6.1.6
   2-Oxoglutarate + L-valine <=> 3-methyl-2-oxobutanoate + L-glutamate  (cytosol)
   Genes: 342451.11.2154_18.peg

18. 3-methyl-2-oxobutanoate synthase, EC 2.3.3.13, 4.1.3.12
   3-Carboxy-3-hydroxy-4-methylpentanoate + Coenzyme A + proton <=> 3-methyl-2-oxobutanoate + Acetyl-CoA + Water  (cytosol)
   Genes: 342451.11.823.peg

19. pyruvatethiamin diphosphate acetaldehydetransferase, EC 2.2.1.6
   proton + Pyruvate + Thiamine diphosphate => Carbon dioxide + Hydroxy ethyl Thiamin diphosphate  (cytosol)
   Genes: 342451.4.peg.1239 or 342451.4.peg.1240 or 342451.4.peg.220

20. 2-Acetolactate pyruvate-lyase (carboxylating), EC 2.2.1.6
   (S)-2-Acetolactate + Thiamine diphosphate <=> Hydroxy ethyl Thiamin diphosphate + Pyruvate  (cytosol)
   Genes: 342451.11.825_7.peg or 342451.11.826_6.peg

21. Lipoamide synthase, EC 1.2.4.1
   S-Acetyldihydrolipoamide + Thiamine diphosphate => Hydroxy ethyl Thiamin diphosphate + lipoamide  (cytosol)
   Genes: g.966.peg.478 and g.966.peg.357

22. (S)-2-methylbutanoyl-CoA:oxygen 2,3-oxidoreductase, EC 1.3.8.1
   2 2-methylbutanoyl-CoA(4-) + O2 => 2 2-methylcrotonoyl-CoA(4-) + 2 Water  (cytosol)
   Genes: g.966.peg.2137 or g.966.peg.1880

23. acyl-CoA dehydrogenase (Isobutiryl-CoA), EC 1.3.8.1
   2 isobutyryl-CoA(4-) + O2 => 2 2-Methylprop-2-enoyl-CoA + 2 Water  (cytosol)
   Genes: g.966.peg.1880

24. dihydroxy-acid dehydratase (2,3-dihydroxy-3-methylbutanoate), EC 4.2.1.9
   (R)-2,3-Dihydroxy-3-methylbutanoate => 3-methyl-2-oxobutanoate + Water  (cytosol)
   Genes: 342451.11.827.peg

25. 3 hydroxyisobutyrate dehydrogenase, EC 1.1.1.31
   3-hydroxy-2-methylpropanoate + Nicotinamide adenine dinucleotide => 2-methyl-3-oxopropanoate + proton + Nicotinamide adenine dinucleotide - reduced  (cytosol)
   Genes: g.966.peg.1667 or g.966.peg.2329 or g.966.peg.1879 or g.966.peg.1226

26. (2R,3S)-3-methylmalate:NAD+ oxidoreductase
   D-erythro-3-Methylmalate + Nicotinamide adenine dinucleotide => 2-Oxobutanoate + Carbon dioxide + Nicotinamide adenine dinucleotide - reduced  (cytosol)
   Genes: 342451.11.822.peg

27. 3-isopropylmalate dehydrogenase (EC 1.1.1.85)
   3-Carboxy-2-hydroxy-4-methylpentanoate + Nicotinamide adenine dinucleotide <=> 3-Carboxy-4-methyl-2-oxopentanoate + proton + Nicotinamide adenine dinucleotide - reduced  (cytosol)
   Genes: 342451.11.822.peg

28. 2-Oxo-4-methyl-3-carboxypentanoate decarboxylation, EC 1.1.1.85
   3-Carboxy-4-methyl-2-oxopentanoate + proton => 4-methyl-2-oxopentanoate + Carbon dioxide  (cytosol)

29. 3-isopropylmalate dehydratase, EC 4.2.1.33
   3-Carboxy-2-hydroxy-4-methylpentanoate <=> 2-Isopropylmaleate + Water  (cytosol)
   Genes: 342451.11.820_16.peg or 342451.11.821_15.peg

30. 2-isopropylmalate hydratase, EC 4.2.1.33
   2-Isopropylmaleate + Water <=> 3-Carboxy-3-hydroxy-4-methylpentanoate  (cytosol)
   Genes: 342451.11.820_16.peg or 342451.11.821_15.peg

31. ketol-acid reductoisomerase (2,3-dihydroxy-3-methylbutanoate), EC 1.1.1.86
   (R)-2,3-Dihydroxy-3-methylbutanoate + Nicotinamide adenine dinucleotide phosphate <=> (S)-2-Acetolactate + proton + Nicotinamide adenine dinucleotide phosphate - reduced  (cytosol)
   Genes: 342451.11.824.peg

32. (S)-2-Acetolactate isomerase, EC 5.4.99.3, 1.1.1.86
   (S)-2-Acetolactate <=> 2-Oxo-3-hydroxyisovalerate  (cytosol)
   Genes: 342451.11.824.peg

33. ketol-acid reductoisomerase (2,3-dihydroxy-3-methylbutanoate), EC 1.1.1.86
   (R)-2,3-Dihydroxy-3-methylbutanoate + Nicotinamide adenine dinucleotide phosphate <=> 2-Oxo-3-hydroxyisovalerate + proton + Nicotinamide adenine dinucleotide phosphate - reduced  (cytosol)
   Genes: 342451.11.824.peg

34. 2-Methylacetyl-CoA thiolase, EC 2.3.1.16
   2-methylacetoacetyl-CoA(4-) + Coenzyme A => Acetyl-CoA + Propanoyl-CoA  (cytosol)
   Genes: g.966.peg.1757 or g.966.peg.1749 or g.966.peg.1251

35. 3-oxoacid CoA-transferase (Succinyl-CoA: acetoacetate), EC 2.8.3.5
   Acetoacetate + Succinyl-CoA => Acetoacetyl-CoA + Succinate  (cytosol)
   Genes: g.966.peg.1056 or g.966.peg.1073

Genes: g.966.peg.2189, g.966.peg.780, g.966.peg.561, g.966.peg.375, 342451.11.823.peg, 342451.11.825_7.peg, 342451.11.826_6.peg, 342451.4.peg.1239, 342451.4.peg.1240, 342451.4.peg.220, g.966.peg.2137, g.966.peg.1880, 342451.11.824.peg, 342451.11.827.peg, g.966.peg.1667, g.966.peg.2329, g.966.peg.1879, g.966.peg.1226, 342451.11.2154_18.peg, 342451.11.822.peg, 342451.11.820_16.peg, 342451.11.821_15.peg, g.966.peg.478, g.966.peg.357, g.966.peg.1757, g.966.peg.1749, g.966.peg.1251, g.966.peg.1056, g.966.peg.1073